One subsystem of modelGb1_bin43 (Angione-Lab/XTREAM-WP2-metabolic-modelling), a genome-scale metabolic model of an organism or community that the file does not name: 3 reactions and 3 genes.
The model file names no subsystems; reactions are grouped by the subsystem or pathway that their identifiers have in BiGG, VMH, KEGG or MetaCyc, so a group may be only a fragment of its pathway.

1. CHOLINE-SULFATASE-RXN, EC 3.1.6.6
   Choline sulfate + H2O → Choline + H+ + Sulfate  (cytosol)
   Genes: NODE_44837_length_2621_cov_21_953235
   Rhea 20820, 20821; KEGG R01028; MetaNetX MNXR96704

2. Creatinase
   Creatine cytosol + H2O → Sarcosine + Urea  (cytosol)
   Genes: NODE_68738_length_2025_cov_23_261929

3. Putrescine Transaminase  pyruvate
   Putrescine + Pyruvate → 4-Aminobutanal + L-Alanine  (cytosol)
   Genes: NODE_12605_length_5467_cov_20_484294

Genes: NODE_44837_length_2621_cov_21_953235, NODE_68738_length_2025_cov_23_261929, NODE_12605_length_5467_cov_20_484294

Subsystem: Alternate Carbon and Nitrogen source, Amines and Polyamines Metabolism